Phosphatidylcholine Biosynthesis PC(18:4(6Z,9Z,12Z,15Z)/14:1(9Z)) (SMP0166477)

Organism: Rattus norvegicus
Category: Metabolite Pathway / Metabolic

Reactions among these elements
1. Ethanolamine + Adenosine triphosphate => O-Phosphoethanolamine + Adenosine diphosphate + Hydrogen Ion; catalyst: Choline/ethanolamine kinase (Chka)
2. Cytidine triphosphate + O-Phosphoethanolamine => Pyrophosphate + CDP-ethanolamine; catalyst: Ethanolamine-phosphate cytidylyltransferase (Pcyt2)
3. CDP-ethanolamine + DG(18:4(6Z,9Z,12Z,15Z)/14:1(9Z)/0:0) => Cytidine monophosphate + PE(18:4(6Z,9Z,12Z,15Z)/14:1(9Z)); catalyst: Choline/ethanolaminephosphotransferase
4. S-Adenosylmethionine + PE(18:4(6Z,9Z,12Z,15Z)/14:1(9Z)) => S-Adenosylhomocysteine + PE-NMe(18:4(6Z,9Z,12Z,15Z)/14:1(9Z)); catalyst: Phosphatidylethanolamine N-methyltransferase
5. PE-NMe(18:4(6Z,9Z,12Z,15Z)/14:1(9Z)) + S-Adenosylmethionine => PE-NMe2(18:4(6Z,9Z,12Z,15Z)/14:1(9Z)) + S-Adenosylhomocysteine; catalyst: Phosphatidylethanolamine N-methyltransferase
6. S-Adenosylmethionine + PE-NMe2(18:4(6Z,9Z,12Z,15Z)/14:1(9Z)) => S-Adenosylhomocysteine + PC(18:4(6Z,9Z,12Z,15Z)/14:1(9Z)); catalyst: Phosphatidylethanolamine N-methyltransferase
7. Choline + Adenosine triphosphate => Phosphorylcholine + Adenosine diphosphate; catalyst: Choline/ethanolamine kinase (Chka)
8. Phosphorylcholine + Cytidine triphosphate + Hydrogen Ion => CDP-Choline + Pyrophosphate; catalyst: Choline-phosphate cytidylyltransferase (Pcyt1a)
9. CDP-Choline + DG(18:4(6Z,9Z,12Z,15Z)/14:1(9Z)/0:0) => Cytidine monophosphate + Hydrogen Ion + PC(18:4(6Z,9Z,12Z,15Z)/14:1(9Z)); catalyst: Choline/ethanolaminephosphotransferase
10. Phosphorylcholine => CDP-Choline; catalyst: Choline-phosphate cytidylyltransferase A (Pcyt2)
11. PS(18:4(6Z,9Z,12Z,15Z)/14:1(9Z)) => PE(18:4(6Z,9Z,12Z,15Z)/14:1(9Z)) + Carbon dioxide; catalyst: Phosphatidylserine decarboxylase

Proteins
Ethanolamine-phosphate cytidylyltransferase (Pcyt2, Q6AZ30); Ethanolamine-phosphate cytidylyltransferase (Pcyt2, O88637); Phosphatidylethanolamine N-methyltransferase (Pemt, Q08388); Phosphatidylethanolamine N-methyltransferase (Pemt, Q5BK89); Choline-phosphate cytidylyltransferase; Choline/ethanolamine kinase; Choline/EthanolaminePhosphoTransferase

Genes in the diagram
Pcyt1b, Etnk2, Selenoi, Pisd

Metabolites
Adenosine diphosphate; Adenosine triphosphate; Carbon dioxide; CDP-Choline; CDP-ethanolamine; Choline; Cytidine monophosphate; Cytidine triphosphate; DG(18:4(6Z,9Z,12Z,15Z)/14:1(9Z)/0:0); Ethanolamine; Hydrogen Ion; O-Phosphoethanolamine; PC(18:4(6Z,9Z,12Z,15Z)/14:1(9Z)); PE(18:4(6Z,9Z,12Z,15Z)/14:1(9Z)); PE-NMe(18:4(6Z,9Z,12Z,15Z)/14:1(9Z)); PE-NMe2(18:4(6Z,9Z,12Z,15Z)/14:1(9Z)); Phosphorylcholine; PS(18:4(6Z,9Z,12Z,15Z)/14:1(9Z)); Pyrophosphate; S-Adenosylhomocysteine; S-Adenosylmethionine

Summary
Phosphatidylcholines (PC) are a class of phospholipids that incorporate a phosphocholine headgroup into a diacylglycerol backbone. They are the most abundant phospholipid in eukaryotic cell membranes and has both structural and signalling roles. In eukaryotes, there exist two phosphatidylcholine biosynthesis pathways: the Kennedy pathway and the methylation pathway. The Kennedy pathway begins with the direct phosphorylation of free choline into phosphocholine followed by conversion into CDP-choline and subsequently phosphatidylcholine. It is the major synthesis route in animals. The methylation pathway involves the 3 successive methylations of phosphatidylethanolamine to form phosphatidylcholine. The first reaction of the Kennedy pathway involves the cytosol-localized enzyme choline/ethanolamine kinase catalyzing the conversion of choline into phosphocholine. Second, choline-phosphate cytidylyltransferase, localized to the endoplasmic reticulum membrane, catalyzes the conversion of phosphocholine to CDP-choline. Last, choline/ethanolaminephosphotransferase catalyzes phosphatidylcholine biosynthesis from CDP-choline. It requires either magnesium or manganese ions as cofactors. A parallel Kennedy pathway forms phosphatidylethanolamine from ethanolamine - the only difference being a different enzyme, ethanolamine-phosphate cytidylyltransferase, catalyzing the second step. Phosphatidylethanolamine is also synthesized from phosphatidylserine in the mitochondrial membrane by phosphatidylserine decarboxylase. Phosphatidylethanolamine funnels into the methylation pathway in which phosphatidylethanolamine N-methyltransferase (PEMT) then catalyzes three sequential N-methylation steps to convert phosphatidylethanolamine to phosphatidylcholine. PEMT uses S-adenosyl-L-methionine as a methyl donor.

References
PMID 10493918, PMID 15489334, PMID 22673903, PMID 15057822, PMID 15632090